Cardiolipin Biosynthesis CL(16:0/20:0/i-21:0/24:0) (SMP0206975)

Organism: Homo sapiens
Category: Metabolic

Summary
Cardiolipin (CL) is an important component of the inner mitochondrial membrane where it constitutes about 20% of the total lipid composition. It is essential for the optimal function of numerous enzymes that are involved in mitochondrial energy metabolism (Wikipedia). Cardiolipin biosynthesis occurs mainly in the mitochondria, but there also exists an alternative synthesis route for CDP-diacylglycerol that takes place in the endoplasmic reticulum. This second route may supplement this pathway. All membrane-localized enzymes are coloured dark green in the image. First, dihydroxyacetone phosphate (or glycerone phosphate) from glycolysis is used by the cytosolic enzyme glycerol-3-phosphate dehydrogenase [NAD(+)] to synthesize sn-glycerol 3-phosphate. Second, the mitochondrial outer membrane enzyme glycerol-3-phosphate acyltransferase esterifies an acyl-group to the sn-1 position of sn-glycerol 3-phosphate to form 1-acyl-sn-glycerol 3-phosphate (lysophosphatidic acid or LPA). Third, the enzyme 1-acyl-sn-glycerol-3-phosphate acyltransferase converts LPA into phosphatidic acid (PA or 1,2-diacyl-sn-glycerol 3-phosphate) by esterifying an acyl-group to the sn-2 position of the glycerol backbone. PA is then transferred to the inner mitochondrial membrane to continue cardiolipin synthesis. Fourth, magnesium-dependent phosphatidate cytidylyltransferase catalyzes the conversion of PA into CDP-diacylglycerol. Fifth, CDP-diacylglycerol--glycerol-3-phosphate 3-phosphatidyltransferase synthesizes phosphatidylglycerophosphate (PGP). Sixth, phosphatidylglycerophosphatase and protein-tyrosine phosphatase dephosphorylates PGP to form phosphatidylglycerol (PG). Last, cardiolipin synthase catalyzes the synthesis of cardiolipin by transferring a phosphatidyl group from a second CDP-diacylglycerol to PG. It requires a divalent metal cation cofactor.

References
PMID 16678169, PMID 21173190, PMID 22409430, PMID 16460752, PMID 24549054, PMID 7772607, PMID 14702039, PMID 17974005